Fatty Acid Degradation in an organism or community that the file does not name
Subsystem of lane122s000517_bin.2.s (franciscozorrilla/soil_auxo), a genome-scale metabolic model of an organism or community that the file does not name. It holds 5 reactions and 4 genes.
The model file names no subsystems; reactions are grouped by the subsystem or pathway that their identifiers have in BiGG, VMH, KEGG or MetaCyc, so a group may be only a fragment of its pathway.

- Crotonoyl-CoA + H+ + NADH => Butanoyl-CoA + NAD+ in the cytosol. Acyl-CoA dehydrogenase (butanoyl-CoA) (EC 1.3.1.44, 1.3.1.9, 1.3.99.2), encoded by NODE_1_length_1116566_cov_69_660755_333 or NODE_2_length_1032879_cov_67_235151_100. KEGG R01171; MetaNetX MNXR95305.
- H+ + Trans-Hex-2-enoyl-CoA + NADH <=> Hexanoyl-CoA (n-C6:0CoA) + NAD+ in the cytosol. Acyl-CoA dehydrogenase (hexanoyl-CoA) (EC 1.3.1.44), encoded by NODE_1_length_1116566_cov_69_660755_333. MetaNetX MNXR95308.
- NAD+ + Octanoyl-CoA (n-C8:0CoA) <=> H+ + NADH + Trans-Oct-2-enoyl-CoA in the cytosol. Acyl-CoA dehydrogenase (octanoyl-CoA) (EC 1.3.99.3), encoded by NODE_1_length_1116566_cov_69_660755_333. MetaNetX MNXR95310.
- ATP + CoA + Tetradecanoate (n-C14:0) => AMP + Diphosphate + Tetradecanoyl-CoA (n-C14:0CoA) in the cytosol. Fatty acid  CoA ligase  tetradecanoate, encoded by NODE_4_length_341455_cov_71_317065_208 or NODE_7_length_249673_cov_70_919250_16. MetaNetX MNXR99145.
- NAD+ + Tetradecanoyl-CoA (n-C14:0CoA) <=> H+ + NADH + Trans-Tetradec-2-enoyl-CoA in the cytosol. Acyl-CoA dehydrogenase (tetradecanoyl-CoA) (EC 1.3.99.3), encoded by NODE_1_length_1116566_cov_69_660755_333. MetaNetX MNXR95315.

Genes: NODE_1_length_1116566_cov_69_660755_333, NODE_2_length_1032879_cov_67_235151_100, NODE_4_length_341455_cov_71_317065_208, NODE_7_length_249673_cov_70_919250_16